180_genome (pavan-kumar-s/community_modelling): D-xylose degradation II
Organism: an organism or community that the file does not name
3 reactions and 2 genes.

- NADP + Xylitol <-> H+ + NADPH + Xylose in the cytosol. Xylitol:NADP+ oxidoreductase (EC 1.1.1.21, 1.1.1.139), encoded by NODE_1_853957_853154 or NODE_1_1359870_1359073.
- NADP + Xylitol <-> H+ + NADPH + alpha-D-Xylose in the cytosol. xylitol:NADP+ oxidoreductase (EC 1.1.1.21, 1.1.1.139), encoded by NODE_1_853957_853154 or NODE_1_1359870_1359073.
- NADP + Xylitol <-> H+ + NADPH + beta-D-Xylose in the cytosol. xylitol:NADP+ oxidoreductase (EC 1.1.1.21, 1.1.1.139), encoded by NODE_1_853957_853154 or NODE_1_1359870_1359073.

Genes: NODE_1_853957_853154, NODE_1_1359870_1359073